One subsystem of 1196176.3 (emmamglass/PATHGENN), a genome-scale metabolic model of Listeria monocytogenes serotype 1/2a str. 88-0478: 3 reactions and 6 genes.
The model file names no subsystems; reactions are grouped by the subsystem or pathway that their identifiers have in BiGG, VMH, KEGG or MetaCyc, so a group may be only a fragment of its pathway.
Identifiers like lmn:LM5578_0721 are KEGG genes, often of other species, which seem to stand in for this genome's matching genes.

1. rxn03704, EC 1.13.11.2
   O2 + 3-Vinylcatechol -> 2-Hydroxy-6-oxoocta-2,4,7-trienoate + H+  (cytosol)
   Genes: lmn:LM5578_0721

2. rxn03798, EC 2.8.3.1
   Acetate + Lactoyl-CoA <-> Acetyl-CoA + L-Lactate  (cytosol)
   Genes: lmn:LM5578_2375

3. Acrylamidase, EC 3.5.1.4
   Acrylamide + H2O -> Acrylate + NH3  (cytosol)
   Genes: fbt:D770_25305 or lmn:LM5578_0928 or lagg:B0E33_10030 or lmn:LM5578_0257

Genes: lmn:LM5578_0721, lmn:LM5578_2375, fbt:D770_25305, lmn:LM5578_0928, lagg:B0E33_10030, lmn:LM5578_0257

Subsystem: Styrene degradation